pentose phosphate pathway (non-oxidative branch) in an organism or community that the file does not name
Subsystem of akk_GCF_018847135.1 (Zhangjyfree/fast-mic-manuscript), a genome-scale metabolic model of an organism or community that the file does not name. It holds 13 reactions and 1 gene.

1. Ribulose Phosphate 3 Epimerase, EC 5.1.3.1
   L-ribulose-5-phosphate <-> L-Xylulose 5-phosphate  (cytosol)

2. D-ribose-5-phosphate aldose-ketose-isomerase, EC 5.3.1.6
   ribose-5-phosphate <-> D-Ribulose5-phosphate  (cytosol)

3. D-Ribulose-5-phosphate 3-epimerase, EC 5.1.3.1
   D-Ribulose5-phosphate <-> D-Xylulose5-phosphate  (cytosol)

4. D-Fructose 6-phosphate:D-glyceraldehyde-3-phosphate glycolaldehyde transferase, EC 2.2.1.1
   D-fructose-6-phosphate + Glyceraldehyde3-phosphate <-> D-Xylulose5-phosphate + D-Erythrose4-phosphate  (cytosol)
   Genes: NZ_CP072025_1_596

5. Sedoheptulose-7-phosphate:D-glyceraldehyde-3-phosphate glycolaldehyde transferase, EC 2.2.1.1
   Glyceraldehyde3-phosphate + Sedoheptulose7-phosphate <-> ribose-5-phosphate + D-Xylulose5-phosphate  (cytosol)
   Genes: NZ_CP072025_1_596

6. sedoheptulose-7-phosphate:D-glyceraldehyde-3-phosphate glycolaldehydetransferase, EC 2.2.1.1
   ribose-5-phosphate + Aminofructose 6-phosphate <-> Sedoheptulose7-phosphate + Iminoerythrose 4-phosphate  (cytosol)
   Genes: NZ_CP072025_1_596

7. D-Sedoheptulose-7-phosphate:thiamin diphosphate glycolaldehydetransferase, EC 2.2.1.1
   TPP + Sedoheptulose7-phosphate <-> ribose-5-phosphate + 2-(1,2-Dihydroxyethyl)-TPP  (cytosol)
   Genes: NZ_CP072025_1_596

8. D-xylulose-5-phosphate:thiamin diphosphate glycolaldehydetransferase, EC 2.2.1.1
   TPP + D-Xylulose5-phosphate <-> Glyceraldehyde3-phosphate + 2-(1,2-Dihydroxyethyl)-TPP  (cytosol)
   Genes: NZ_CP072025_1_596

9. Sedoheptulose-7-phosphate:D-glyceraldehyde-3-phosphate glycolaldehyde transferase, EC 2.2.1.1
   Glyceraldehyde3-phosphate + Sedoheptulose7-phosphate <-> D-Xylulose5-phosphate + alpha-D-Ribose 5-phosphate  (cytosol)
   Genes: NZ_CP072025_1_596

10. beta-D-Fructose 6-phosphate:D-glyceraldehyde-3-phosphate glycolaldehyde transferase, EC 2.2.1.1
   Glyceraldehyde3-phosphate + 6-O-phosphonato-beta-D-fructofuranose <-> D-Xylulose5-phosphate + D-Erythrose4-phosphate  (cytosol)
   Genes: NZ_CP072025_1_596

11. D-ribose-5-phosphate aldose-ketose-isomerase, EC 5.3.1.6
   alpha-D-Ribose 5-phosphate <-> D-Ribulose5-phosphate  (cytosol)

12. sedoheptulose-7-phosphate:D-glyceraldehyde-3-phosphate glycolaldehydetransferase, EC 2.2.1.1
   Aminofructose 6-phosphate + alpha-D-Ribose 5-phosphate <-> Sedoheptulose7-phosphate + Iminoerythrose 4-phosphate  (cytosol)
   Genes: NZ_CP072025_1_596

13. D-Sedoheptulose-7-phosphate:thiamin diphosphate glycolaldehydetransferase, EC 2.2.1.1
   TPP + Sedoheptulose7-phosphate <-> 2-(1,2-Dihydroxyethyl)-TPP + alpha-D-Ribose 5-phosphate  (cytosol)
   Genes: NZ_CP072025_1_596